purine ribonucleosides degradation in an organism or community that the file does not name
Subsystem of GCA_029023785.1 (dienerlab/2026_strain_course), a genome-scale metabolic model of an organism or community that the file does not name. It holds 16 reactions and 5 genes.

reaction | equation | compartment | EC | gene rule | PMID
rxn01137_c0: Adenosine aminohydrolase | H2O + H+ + Adenosine → NH3 + Inosine | cytosol | 3.5.4.4 | - | -
rxn01358_c0: inosine:phosphate alpha-D-ribosyltransferase | Phosphate + Inosine ⇌ Ribose 1-phosphate + HYXN | cytosol | 2.4.2.1 | CP118955_1_48 or CP118955_1_49 | -
rxn01985_c0: Deoxyinosine:orthophosphate ribosyltransferase | Phosphate + Deoxyinosine ⇌ HYXN + deoxyribose-1-phosphate | cytosol | 2.4.2.2, 2.4.2.4 | CP118955_1_40 or CP118955_1_48 or CP118955_1_49 | -
rxn01446_c0: Deoxyguanosine:orthophosphate ribosyltransferase | Phosphate + Deoxyguanosine ⇌ Guanine + deoxyribose-1-phosphate | cytosol | 2.4.2.2, 2.4.2.4 | CP118955_1_40 or CP118955_1_48 or CP118955_1_49 | -
rxn01548_c0: guanosine:phosphate alpha-D-ribosyltransferase | Phosphate + Guanosine ⇌ Ribose 1-phosphate + Guanine | cytosol | 2.4.2.1 | CP118955_1_48 or CP118955_1_49 | -
rxn00778_c0: D-Ribose 1,5-phosphomutase | Ribose 1-phosphate ⇌ ribose-5-phosphate | cytosol | 5.4.2.7 | CP118955_1_47 or CP118955_1_751 | -
rxn01138_c0: Adenosine:phosphate alpha-D-ribosyltransferase | Phosphate + Adenosine ⇌ Adenine + Ribose 1-phosphate | cytosol | 2.4.2.1 | CP118955_1_48 or CP118955_1_49 | -
rxn01859_c0: Deoxyadenosine:orthophosphate ribosyltransferase | Phosphate + Deoxyadenosine ⇌ Adenine + deoxyribose-1-phosphate | cytosol | 2.4.2.1 | CP118955_1_48 or CP118955_1_49 | -
rxn01799_c0: deoxyuridine:orthophosphate 2-deoxy-D-ribosyltransferase | Phosphate + Deoxyuridine ⇌ Uracil + deoxyribose-1-phosphate | cytosol | 2.4.2.2, 2.4.2.4 | CP118955_1_40 or CP118955_1_48 or CP118955_1_49 | -
rxn01986_c0: 2-Deoxy-D-ribose 1-phosphate 1,5-phosphomutase | deoxyribose-1-phosphate ⇌ deoxyribose-5-phosphate | cytosol | 5.4.2.7 | CP118955_1_47 | -
rxn01684_c0: purine-nucleoside:phosphate ribosyltransferase | Phosphate + Nebularine ⇌ Ribose 1-phosphate + Purine | cytosol | 2.4.2.1 | CP118955_1_48 or CP118955_1_49 | -
rxn15115_c0: D-Ribose 1,5-phosphomutase | Ribose 1-phosphate ⇌ alpha-D-Ribose 5-phosphate | cytosol | 5.4.2.7 | CP118955_1_47 or CP118955_1_751 | -
rxn01646_c0: N-Ribosylnicotinamide:orthophosphate ribosyltransferase | Phosphate + N-Ribosylnicotinamide → H+ + Ribose 1-phosphate + Nicotinamide | cytosol | 2.4.2.1 | CP118955_1_48 or CP118955_1_49 | -
rxn01647_c0: Nicotinate D-ribonucleoside:orthophosphate ribosyltransferase | Phosphate + Nicotinate D-ribonucleoside → H+ + Ribose 1-phosphate + Niacin | cytosol | 2.4.2.1 | CP118955_1_48 or CP118955_1_49 | -
rxn01649_c0: Xanthosine:orthophosphate ribosyltransferase | Phosphate + Xanthosine → Ribose 1-phosphate + XAN | cytosol | 2.4.2.1 | CP118955_1_48 or CP118955_1_49 | -
rxn01858_c0: Deoxyadenosine aminohydrolase | H2O + H+ + Deoxyadenosine → NH3 + Deoxyinosine | cytosol | 3.5.4.4 | - | -

Genes: CP118955_1_47, CP118955_1_751, CP118955_1_48, CP118955_1_49, CP118955_1_40